One subsystem of Pseudomonas aeruginosa PAO1 SEED model (binfalse/BiVeS-SBML), a genome-scale metabolic model of Pseudomonas aeruginosa PAO1: 10 reactions and 7 genes.

1. ATP:pyridoxal 5'-phosphotransferase, EC 2.7.1.35
   ATP + Pyridoxal ⇌ ADP + Pyridoxal phosphate  (cytosol)
   Genes: peg.5513

2. D-erythrose 4-phosphate:NAD+ oxidoreductase, EC 1.2.1.72
   H2O + NAD + D-Erythrose4-phosphate ⇌ NADH + 2 H+ + 4-Phosphoerythronate  (cytosol)
   Genes: peg.3195

3. 4-phospho-D-erythronate:NAD+ 2-oxidoreductase, EC 1.1.1.290
   NAD + 4-Phosphoerythronate ⇌ NADH + H+ + 2-Oxo-3-hydroxy-4-phosphobutanoate  (cytosol)
   Genes: peg.1376

4. O-Phospho-4-hydroxy-L-threonine:2-oxoglutarate aminotransferase, EC 2.6.1.52
   2-Oxoglutarate + 4-(Phosphonooxy)-threonine ⇌ L-Glutamate + 2-Oxo-3-hydroxy-4-phosphobutanoate  (cytosol)
   Genes: peg.3167

5. ATP:pyridoxal 5'-phosphotransferase, EC 2.7.1.35
   ATP + PM ⇌ ADP + Pyridoxamine phosphate  (cytosol)
   Genes: peg.5513

6. Pyridoxamine-5'-phosphate:oxygen oxidoreductase (deaminating), EC 1.4.3.5
   H2O + O2 + Pyridoxamine phosphate → NH3 + Pyridoxal phosphate + H2O2  (cytosol)
   Genes: peg.1050

7. ATP:pyridoxal 5'-phosphotransferase, EC 2.7.1.35
   ATP + Pyridoxol ⇌ ADP + Pyridoxine phosphate  (cytosol)
   Genes: peg.5513

8. Pyridoxine 5-phosphate:oxygen oxidoreductase (deaminating), EC 1.4.3.5
   O2 + Pyridoxine phosphate → Pyridoxal phosphate + H2O2  (cytosol)
   Genes: peg.1050

9. pyridoxine 5'-phosphate synthase, EC 2.6.99.2
   1-deoxy-D-xylulose5-phosphate + 3-Amino-2-oxopropyl phosphate → 2 H2O + Phosphate + 2 H+ + Pyridoxine phosphate  (cytosol)
   Genes: peg.774

10. NAD-dependent threonine 4-phosphate dehydrogenase, EC 1.1.1.262
   NAD + 4-(Phosphonooxy)-threonine ⇌ NADH + H+ + 2-Amino-3-oxo-4-phosphonooxybutyrate  (cytosol)
   Genes: peg.594

Subsystem: Pyridoxin (Vitamin B6) Biosynthesis